# De Novo Triacylglycerol Biosynthesis TG(i-24:0/i-12:0/i-21:0) (SMP0042999, PW043903)

Organism: Homo sapiens
Category: Metabolic

## Summary
A triglyceride (TG, triacylglycerol, TAG, or triacylglyceride) is an ester derived from glycerol and three fatty acids. Triglycerides are the main constituents of body fat in humans and other animals, as well as vegetable fat. They are also present in the blood to enable the bidirectional transference of adipose fat and blood glucose from the liver, and are a major component of human skin oils. (Wikipedia) De novo biosynthesis of triglycerides is also known as the phosphatidic acid pathway, and it is mainly associated with the liver and adipose tissue. All membrane-localized enzymes are coloured dark green in the image. First, dihydroxyacetone phosphate (or glycerone phosphate) from glycolysis is used by the cytosolic enzyme glycerol-3-phosphate dehydrogenase [NAD(+)] to synthesize sn-glycerol 3-phosphate. Second, the mitochondrial outer membrane enzyme glycerol-3-phosphate acyltransferase esterifies an acyl-group to the sn-1 position of sn-glycerol 3-phosphate to form 1-acyl-sn-glycerol 3-phosphate (lysophosphatidic acid or LPA). The next three steps are localized to the endoplasmic reticulum membrane. The enzyme 1-acyl-sn-glycerol-3-phosphate acyltransferase converts LPA into phosphatidic acid (1,2-diacyl-sn-glycerol 3-phosphate) by esterifying an acyl-group to the sn-2 position of the glycerol backbone. Next, magnesium-dependent phosphatidate phosphatase catalyzes the conversion of phosphatidic acid into diacylglycerol. Last, the enzyme diacylglycerol O-acyltransferase synthesizes triacylglycerol from diacylglycerol and a fatty acyl-CoA.

## Reactions
1. NADH + Dihydroxyacetone phosphate + Hydrogen Ion => NAD + Glycerol 3-phosphate; catalyst: Glycerol-3-phosphate dehydrogenase [NAD(+)], cytoplasmic (GPD1)
2. Isotetracosanoyl-CoA + Glycerol 3-phosphate => Coenzyme A + LPA(i-24:0/0:0); catalyst: Glycerol-3-phosphate acyltransferase 1, mitochondrial (GPAM)
3. Isododecanoyl-CoA + LPA(i-24:0/0:0) => Coenzyme A + PA(i-24:0/i-12:0); catalyst: 1-acyl-sn-glycerol-3-phosphate acyltransferase alpha (AGPAT1)
4. Water + PA(i-24:0/i-12:0) => Phosphate + DG(i-24:0/i-12:0/0:0); catalyst: Phosphatidate phosphatase LPIN1 (LPIN1)
5. Isoheneicosanoyl-CoA + DG(i-24:0/i-12:0/0:0) => Coenzyme A + TG(i-24:0/i-12:0/i-21:0); catalyst: Diacylglycerol O-acyltransferase 1 (DGAT1)

## Linked pathways
Glycolysis via Dihydroxyacetone phosphate

## Proteins
Glycerol-3-phosphate acyltransferase 1, mitochondrial (GPAM, Q9HCL2); Glycerol-3-phosphate dehydrogenase [NAD(+)], cytoplasmic (GPD1, P21695); 1-acyl-sn-glycerol-3-phosphate acyltransferase alpha (AGPAT1, Q99943); Diacylglycerol O-acyltransferase 1 (DGAT1, O75907); Phosphatidate phosphatase LPIN1 (LPIN1, Q14693)

## Metabolites
Coenzyme A; DG(i-24:0/i-12:0/0:0); Dihydroxyacetone phosphate; Glycerol 3-phosphate; Hydrogen Ion; Isododecanoyl-CoA; Isoheneicosanoyl-CoA; Isotetracosanoyl-CoA; LPA(i-24:0/0:0); NAD; NADH; PA(i-24:0/i-12:0); Phosphate; TG(i-24:0/i-12:0/i-21:0); Water

## References
PMID 18238778, PMID 21873652, PMID 16214399, PMID 8944226, PMID 24549054, PMID 7772607, PMID 14702039, PMID 17974005